One subsystem of L_lactis_310 (DriesClose/Validation-PaRMMoSaHN), a genome-scale metabolic model of an organism or community that the file does not name: 15 reactions and 7 genes.

reaction | equation | compartment | EC | gene rule | PMID
cellobiose glucohydrolase | H2O + CELB -> 2 beta-D-Glucose | cytosol | 3.2.1.21 | MAHDIM_01490 or MAHDIM_02715 or MAHDIM_04840 or MAHDIM_07670 or MAHDIM_07930 or MAHDIM_08090 or MAHDIM_09415 | -
cellobiose glucohydrolase | H2O + CELB -> 2 D-Glucose | cytosol | 3.2.1.21 | MAHDIM_01490 or MAHDIM_02715 or MAHDIM_04840 or MAHDIM_07670 or MAHDIM_07930 or MAHDIM_08090 or MAHDIM_09415 | -
beta-glucosidase (methyl-alpha-D-glucoside) | H2O + alpha-Methyl-D-glucoside <-> D-Glucose + Methanol | cytosol | 3.2.1.21 | MAHDIM_01490 or MAHDIM_02715 or MAHDIM_04840 or MAHDIM_07670 or MAHDIM_07930 or MAHDIM_08090 or MAHDIM_09415 | -
beta-glucosidase | H2O + beta-Methylglucoside <-> D-Glucose + Methanol | cytosol | 3.2.1.21 | MAHDIM_01490 or MAHDIM_02715 or MAHDIM_04840 or MAHDIM_07670 or MAHDIM_07930 or MAHDIM_08090 or MAHDIM_09415 | -
beta-D-Glucosyl-2-coumarinate glucohydrolase | H2O + beta-D-Glucosyl-2-coumarinate -> D-Glucose + 2-Coumarinate | cytosol | 3.2.1.21 | MAHDIM_01490 or MAHDIM_02715 or MAHDIM_04840 or MAHDIM_07670 or MAHDIM_07930 or MAHDIM_08090 or MAHDIM_09415 | -
D-Glucoside glucohydrolase | H2O + D-Glucoside -> D-Glucose + ROH | cytosol | 3.2.1.21 | MAHDIM_01490 or MAHDIM_02715 or MAHDIM_04840 or MAHDIM_07670 or MAHDIM_07930 or MAHDIM_08090 or MAHDIM_09415 | -
Cyanoglycoside glucohydrolase | H2O + Cyanoglycoside -> D-Glucose + Cyanohydrin | cytosol | 3.2.1.21 | MAHDIM_01490 or MAHDIM_02715 or MAHDIM_04840 or MAHDIM_07670 or MAHDIM_07930 or MAHDIM_08090 or MAHDIM_09415 | -
cellobiose glucohydrolase | H2O + beta-Cellobiose -> 2 beta-D-Glucose | cytosol | 3.2.1.21 | MAHDIM_01490 or MAHDIM_02715 or MAHDIM_04840 or MAHDIM_07670 or MAHDIM_07930 or MAHDIM_08090 or MAHDIM_09415 | -
cellobiose glucohydrolase | H2O + alpha-Cellobiose -> 2 ALPHA-D-GLUCOSE | cytosol | 3.2.1.21 | MAHDIM_01490 or MAHDIM_02715 or MAHDIM_04840 or MAHDIM_07670 or MAHDIM_07930 or MAHDIM_08090 or MAHDIM_09415 | -
Cyanoglycoside glucohydrolase | H2O + Cyanoglycoside -> beta-D-Glucose + Cyanohydrin | cytosol | 3.2.1.21 | MAHDIM_01490 or MAHDIM_02715 or MAHDIM_04840 or MAHDIM_07670 or MAHDIM_07930 or MAHDIM_08090 or MAHDIM_09415 | -
Cyanoglycoside glucohydrolase | H2O + Cyanoglycoside -> Cyanohydrin + ALPHA-D-GLUCOSE | cytosol | 3.2.1.21 | MAHDIM_01490 or MAHDIM_02715 or MAHDIM_04840 or MAHDIM_07670 or MAHDIM_07930 or MAHDIM_08090 or MAHDIM_09415 | -
beta-D-Glucosyl-2-coumarinate glucohydrolase | H2O + beta-D-Glucosyl-2-coumarinate -> beta-D-Glucose + 2-Coumarinate | cytosol | 3.2.1.21 | MAHDIM_01490 or MAHDIM_02715 or MAHDIM_04840 or MAHDIM_07670 or MAHDIM_07930 or MAHDIM_08090 or MAHDIM_09415 | -
beta-D-Glucosyl-2-coumarinate glucohydrolase | H2O + beta-D-Glucosyl-2-coumarinate -> 2-Coumarinate + ALPHA-D-GLUCOSE | cytosol | 3.2.1.21 | MAHDIM_01490 or MAHDIM_02715 or MAHDIM_04840 or MAHDIM_07670 or MAHDIM_07930 or MAHDIM_08090 or MAHDIM_09415 | -
1,4-beta-D-Glucan glucohydrolase | H2O + Cellulose -> beta-D-Glucose | cytosol | 3.2.1.21 | MAHDIM_01490 or MAHDIM_02715 or MAHDIM_04840 or MAHDIM_07670 or MAHDIM_07930 or MAHDIM_08090 or MAHDIM_09415 | -
Extracellular cellulose degradation | 499 H2O + Cellulose-e0 -> 500 D-Glucose | extracellular space | 3.2.1.21 | MAHDIM_01490 or MAHDIM_02715 or MAHDIM_04840 or MAHDIM_07670 or MAHDIM_07930 or MAHDIM_08090 or MAHDIM_09415 | -

Genes: MAHDIM_01490, MAHDIM_02715, MAHDIM_04840, MAHDIM_07670, MAHDIM_07930, MAHDIM_08090, MAHDIM_09415

Subsystem: coumarin biosynthesis (via 2-coumarate)